2702.151 (emmamglass/Gardnerella_Pangenome): Purine metabolism
Organism: Gardnerella vaginalis
70 reactions and 68 genes.
The model file names no subsystems; reactions are grouped by the subsystem or pathway that their identifiers have in BiGG, VMH, KEGG or MetaCyc, so a group may be only a fragment of its pathway.
Gene identifiers with a prefix, such as kcr:Kcr_0134, appear to be sequence matches in KEGG and can belong to other species.

reaction | equation | compartment | EC | gene rule | PMID
2'-Deoxyguanosine 5'-diphosphate:oxidized-thioredoxin | GDP + trdrd ⇌ dGDP + H2O + trdox | cytosol | 1.17.4.1 | kcr:Kcr_0134 or gva:HMPREF0424_0177 or gva:HMPREF0424_0176 | -
dATP:pyruvate O2-phosphotransferase | Phosphoenolpyruvate + H+ + dGDP ⇌ Pyruvate + dGTP | cytosol | 2.7.1.40 | gva:HMPREF0424_0607 | -
GTP:pyruvate 2-O-phosphotransferase | GDP + Phosphoenolpyruvate + H+ ⇌ Pyruvate + GTP | cytosol | 2.7.1.40 | gva:HMPREF0424_0607 | -
dATP:pyruvate 2-O-phosphotransferase | Phosphoenolpyruvate + H+ + dADP ⇌ Pyruvate + dATP | cytosol | 2.7.1.40 | gva:HMPREF0424_0607 | -
2'-Deoxyguanosine 5'-triphosphate diphosphohydrolase | H2O + dGTP → dGMP + PPi + 2 H+ | cytosol | 3.6.1.-, 3.6.1.19 | gva:HMPREF0424_0340 or cst:CLOST_0588 | -
2'-Deoxyguanosine 5'-monophosphate phosphohydrolase | H2O + dGMP → Deoxyguanosine + Phosphate | cytosol | 3.1.3.5 | bana:BARAN1_0251 | -
dGTP triphosphohydrolase | H2O + dGTP ⇌ Triphosphate + Deoxyguanosine + H+ | cytosol | 3.1.5.1 | gva:HMPREF0424_1051 | -
Dgmp Phosphotransferase | ATP + H+ + dGMP ⇌ ADP + dGDP | cytosol | 2.7.4.12, 2.7.4.8 | gva:HMPREF0424_0915 | -
2'-Deoxyadenosine 5'-diphosphate:oxidized-thioredoxin | ADP + trdrd ⇌ dADP + H2O + trdox | cytosol | 1.17.4.1 | kcr:Kcr_0134 or gva:HMPREF0424_0177 or gva:HMPREF0424_0176 | -
Atp:Damp Phosphotransferase | ATP + H+ + dAMP ⇌ ADP + dADP | cytosol | 2.7.4.11, 2.7.4.3 | gva:HMPREF0424_0272 | -
Deoxyadenosine 5'-Triphosphate:Dna Deoxynucleotidyltransferase (Dna-Directed) | PPi → dATP | cytosol | 2.7.7.7 | gva:HMPREF0424_0941 or gva:HMPREF0424_0044 or gva:HMPREF0424_0468 or hho:HydHO_0530 or gva:HMPREF0424_1114 or gva:HMPREF0424_0126 or gva:HMPREF0424_0617 or gva:HMPREF0424_1271 or sphd:HY78_02190 or acg:AWM71_02820 or sti:Sthe_0940 | -
Deoxyguanosine 5'-Triphosphate:Dna Deoxynucleotidyltransferase (Dna-Directed) | PPi → dGTP | cytosol | 2.7.7.7 | gva:HMPREF0424_0941 or gva:HMPREF0424_0044 or gva:HMPREF0424_0468 or hho:HydHO_0530 or gva:HMPREF0424_1114 or gva:HMPREF0424_0126 or gva:HMPREF0424_0617 or gva:HMPREF0424_1271 or sphd:HY78_02190 or acg:AWM71_02820 or sti:Sthe_0940 | -
Sulfate Adenylyltransferase | APS + PPi → ATP + Sulfate | cytosol | 2.7.7.4 | pcay:FRD00_13355 or pmob:HG718_01310 or rpe:RPE_1761 or abq:ABAZ39_06030 or azt:TSH58p_03810 | -
Adenylylsulfate Kinase | ATP + APS ⇌ 3-phosphoadenylylsulfate + ADP + H+ | cytosol | 2.7.1.25 | pcay:FRD00_13355 or pmob:HG718_01310 or rpe:RPE_1761 or abq:ABAZ39_06030 or azt:TSH58p_03810 | -
1-(5'-Phosphoribosyl)-5-Amino-4-Imidazolecarboxamide:Pyrophosphate Phosphoribosyltransferase | 5-Amino-4-imidazolecarboxyamide + PRPP → AICAR + PPi + H+ | cytosol | 2.4.2.7 | gva:HMPREF0424_0834 or syf:Synpcc7942_2454 | -
10-Formyltetrahydrofolate:5'-phosphoribosyl-5-amino-4- | 10-Formyltetrahydrofolate + AICAR ⇌ FAICAR + Tetrahydrofolate | cytosol | 2.1.2.3 | gva:HMPREF0424_0832 | -
Phosphoribosylglycinamide Formyltransferase | 10-Formyltetrahydrofolate + GAR ⇌ H+ + Tetrahydrofolate + N-Formyl-GAR | cytosol | 2.1.2.2 | gva:HMPREF0424_1029 | -
Phosphoribosylformylglycinamidine Synthase | N-Formyl-GAR + H2O + ATP + L-Glutamine → 5'-Phosphoribosylformylglycinamidine + ADP + Phosphate + L-Glutamate + H+ | cytosol | 6.3.5.3 | gva:HMPREF0424_1031 | -
Phosphoribosylformylglycinamidine Cyclo-Ligase | ATP + 5'-Phosphoribosylformylglycinamidine ⇌ ADP + Phosphate + H+ + AIR | cytosol | 6.3.3.1 | gva:HMPREF0424_1033 | -
5-Amino-1-(5-Phospho-D-Ribosyl)Imidazole:Carbon-Dioxide Ligase (Adp-Forming) | AIR + ATP + H2CO3 → 5-phosphoribosyl-5-carboxyaminoimidazole + ADP + Phosphate + 2 H+ | cytosol | 6.3.4.18 | gva:HMPREF0424_1039 | -
IMP 1,2-hydrolase (decyclizing) | FAICAR → H2O + IMP | cytosol | 2.1.2.3, 3.5.4.10 | gva:HMPREF0424_0832 | -
IMP dehydrogenase | IMP + H2O + NAD ⇌ XMP + NADH + H+ | cytosol | 1.1.1.205 | gva:HMPREF0424_0814 or gva:HMPREF0424_1082 | -
Xanthosine 5'-Phosphate Phosphohydrolase | H2O + XMP → Phosphate + Xanthosine | cytosol | 3.1.3.5 | bana:BARAN1_0251 | -
RXN0-363 | Xanthosine + H2O ⇌ D-Ribose + XAN | cytosol | 3.2.2.1, 3.2.2.8 | gva:HMPREF0424_0577 or gva:HMPREF0424_0319 | -
Xmp:Pyrophosphate Phosphoribosyltransferase | XAN + PRPP → PPi + H+ + XMP | cytosol | 2.4.2.22, 2.4.2.8 | gva:HMPREF0424_1133 or gva:HMPREF0424_0364 | -
Gmp Synthetase | ATP + NH3 + XMP → PPi + AMP + 3 H+ + GMP | cytosol | 6.3.4.1, 6.3.5.2 | gva:HMPREF0424_0626 | -
5'-AMP nucleotidase | H2O + GMP ⇌ Phosphate + Guanosine | cytosol | 3.1.3.5 | bana:BARAN1_0251 | -
Guanosine ribohydrolase | Guanosine + H2O ⇌ Guanine + beta-D-Ribofuranose | cytosol | 3.2.2.1 | gva:HMPREF0424_0577 or gva:HMPREF0424_0319 | -
Diphosphate 5-Phospho-Alpha-D-Ribosyltransferase | Guanine + PRPP → GMP + PPi + H+ | cytosol | 2.4.2.22, 2.4.2.7, 2.4.2.8 | gva:HMPREF0424_0834 or gva:HMPREF0424_1133 or gva:HMPREF0424_0364 or syf:Synpcc7942_2454 | -
Guanylate Kinase | ATP + H+ + GMP ⇌ ADP + GDP | cytosol | 2.7.4.8 | gva:HMPREF0424_0915 | -
Guanine Deaminase | H2O + H+ + Guanine → NH3 + XAN | cytosol | 3.5.4.3 | rru:Rru_A0650 | -
Inosinase | Inosine + H2O ⇌ HYXN + beta-D-Ribofuranose | cytosol | 3.2.2.1, 3.2.2.2 | gva:HMPREF0424_0577 or gva:HMPREF0424_0319 | -
Hypoxanthine Phosphoribosyltransferase | HYXN + PRPP → PPi + H+ + IMP | cytosol | 2.4.2.8 | gva:HMPREF0424_1133 | -
5'-AMP nucleotidase | H2O + IMP ⇌ Phosphate + Inosine | cytosol | 3.1.3.5, 3.1.3.99 | bana:BARAN1_0251 | -
ADENYLOSUCCINATE-SYNTHASE-RXN | GTP + L-Aspartate + IMP → Phosphate + GDP + 2 H+ + Adenylosuccinate | cytosol | 6.3.4.4 | gva:HMPREF0424_0115 | -
6-N-(1,2-dicarboxyethyl)AMP AMP-lyase | Adenylosuccinate ⇌ AMP + Fumarate | cytosol | 4.3.2.2 | gva:HMPREF0424_0707 | -
6-N-(1,2-Dicarboxyethyl)Amp Amp-Lyase | SAICAR ⇌ Fumarate + AICAR | cytosol | 4.3.2.2 | gva:HMPREF0424_0707 | -
N-Ribosyladenine Ribohydrolase | Adenosine + H2O ⇌ Adenine + beta-D-Ribofuranose | cytosol | 3.2.2.1, 3.2.2.7 | gva:HMPREF0424_0577 or gva:HMPREF0424_0319 | -
ADENPRIBOSYLTRAN-RXN | PRPP + Adenine → PPi + AMP + H+ | cytosol | 2.4.2.7, 2.4.2.8 | gva:HMPREF0424_0834 or gva:HMPREF0424_1133 or syf:Synpcc7942_2454 | -
Amp Phosphoribohydrolase | H2O + AMP ⇌ alpha-D-Ribose 5-phosphate + Adenine | cytosol | 3.2.2.4 | xpo:XPG1_2741 | -
GMP synthase | H2O + ATP + L-Glutamine + XMP → PPi + AMP + L-Glutamate + 3 H+ + GMP | cytosol | 6.3.5.2 | gva:HMPREF0424_0626 | -
AMP polynucleotidylexotransferase | PPi → ATP | cytosol | 2.7.7.19, 2.7.7.48, 2.7.7.6 | gva:HMPREF0424_1168 or gva:HMPREF0424_0277 or gva:HMPREF0424_1169 or gva:HMPREF0424_0914 | -
Gtp:Rna Guanylyltransferase (Dna-Directed) | PPi → GTP | cytosol | 2.7.7.48, 2.7.7.6 | gva:HMPREF0424_1168 or gva:HMPREF0424_0277 or gva:HMPREF0424_1169 or gva:HMPREF0424_0914 | -
APS:ATP adenylyltransferase | ATP + APS → AppppA + Sulfate + H+ | cytosol | 2.7.7.53 | marm:YQ22_15820 | -
P1,P4-Bis(5'-Adenosyl)-Tetraphosphate Adenylohydrolase | H2O + AppppA ⇌ ATP + AMP + H+ | cytosol | 3.6.1.17, 3.6.1.61 | pas:Pars_2202 | -
ADP:ATP adenylyltransferase | ATP + ADP → Phosphate + H+ + AppppA | cytosol | 2.7.7.53 | marm:YQ22_15820 | -
Phosphoribosylaminoimidazole-Succinocarboxamide Synthetase | 5'-Phosphoribosyl-4-carboxy-5-aminoimidazole + ATP + L-Aspartate → SAICAR + ADP + Phosphate + 2 H+ | cytosol | 6.3.2.6 | gva:HMPREF0424_1030 | -
Allantoinase | (S)-(+)-allantoin + H2O → Allantoate + H+ | cytosol | 3.5.2.5 | gva:HMPREF0424_0775 | -
Allantoate deiminase | H2O + 2 H+ + Allantoate ⇌ Ureidoglycine + CO2 + NH3 | cytosol | 3.5.3.9 | gva:HMPREF0424_0773 | -
P1,P4-Bis(5'-nucleosyl)-tetraphosphate nucleotidohydrolase | XppppX + H2O → XTP + H+ + XMP | cytosol | 3.6.1.17 | pas:Pars_2202 | -
XTP pyrophosphohydrolase | XTP + H2O → PPi + 2 H+ + XMP | cytosol | 3.6.1.-, 3.6.1.19, 3.6.1.66 | gva:HMPREF0424_0340 or cst:CLOST_0588 | -
Bis(5'-Nucleosyl)-Tetraphosphatase (Asymmetrical) | GppppG + H2O → GTP + H+ + GMP | cytosol | 3.6.1.17 | pas:Pars_2202 | -
Adenylate Cyclase, Nucleus | ATP → cAMP + PPi + H+ | cytosol | 4.6.1.1 | arp:NIES39_A07050 or lfs:HFV01_24045 or aba:Acid345_2395 or ter:Tery_3412 | -
Guanylate Cyclase, Nucleus | GTP → cGMP + PPi + H+ | cytosol | 4.6.1.1, 4.6.1.2 | arp:NIES39_A07050 or lfs:HFV01_24045 or aba:Acid345_2395 or ter:Tery_3412 | -
2'-Deoxyinosine-5'-triphosphate pyrophosphohydrolase | dITP + H2O → dIMP + PPi + 2 H+ | cytosol | 3.6.1.-, 3.6.1.19 | gva:HMPREF0424_0340 or cst:CLOST_0588 | -
GTP diphosphohydrolase (diphosphate-forming) | H2O + GTP → PPi + 2 H+ + GMP | cytosol | 3.6.1.19, 3.6.1.8 | gva:HMPREF0424_0340 or cst:CLOST_0588 | -
Inosine 5'-triphosphate pyrophosphohydrolase | ITP + H2O → PPi + 2 H+ + IMP | cytosol | 3.6.1.-, 3.6.1.19, 3.6.1.8 | gva:HMPREF0424_0340 or cst:CLOST_0588 | -
5'-Nucleotidase | H2O + AMP → Phosphate + Adenosine | cytosol | 3.1.3.5 | bana:BARAN1_0251 | -
Gtp Diphosphokinase | ATP + GTP ⇌ AMP + 2 H+ + Guanosine 5'-triphosphate,3'-diphosphate | cytosol | 2.7.6.5 | gva:HMPREF0424_1091 or gva:HMPREF0424_0704 | -
Guanosine-5'-Triphosphate,3'-Diphosphate Pyrophosphatase | Guanosine 5'-triphosphate,3'-diphosphate + H2O → Guanosine 3',5'-bis(diphosphate) + Phosphate + H+ | cytosol | 3.6.1.11, 3.6.1.40 | gva:HMPREF0424_0667 | -
Guanosine-3',5'-bis(diphosphate) 3'-pyrophosphohydrolase | H2O + Guanosine 3',5'-bis(diphosphate) → PPi + GDP | cytosol | 3.1.7.2 | gva:HMPREF0424_0704 | -
3.6.4.9-RXN | H2O + ATP → ADP + Phosphate + H+ | cytosol | 3.6.1.15, 3.6.1.3, 3.6.1.5 | opr:Ocepr_0567 or cmq:B840_02390 or sta:STHERM_c14920 or cki:Calkr_2296 | -
Adenylokinase | ATP + AMP + H+ ⇌ 2 ADP | cytosol | 2.7.4.3 | gva:HMPREF0424_0272 | -
5-carboxyamino-1-(5-phospho-D-ribosyl)imidazole carboxymutase | 5'-Phosphoribosyl-4-carboxy-5-aminoimidazole → H+ + 5-phosphoribosyl-5-carboxyaminoimidazole | cytosol | 5.4.99.18 | gva:HMPREF0424_1038 | -
Polyribonucleotide:Phosphate Guanylyltransferase | Phosphate → GDP | cytosol | 2.7.7.8 | gva:HMPREF0424_0213 | -
Polyribonucleotide:Phosphate Adenylyltransferase | Phosphate → ADP | cytosol | 2.7.7.8 | gva:HMPREF0424_0213 | -
Glutamine Ribosylpyrophosphate 5-Phosphate Amidotransferase | H2O + L-Glutamine + PRPP → PPi + L-Glutamate + H+ + 5-Phosphoribosylamine | cytosol | 2.4.2.14 | gva:HMPREF0424_1032 | -
Phosphoribosylglycinamide Synthetase | 5-Phosphoribosylamine + ATP + Glycine → ADP + Phosphate + H+ + GAR | cytosol | 6.3.4.13 | gva:HMPREF0424_1034 | -
2'-Deoxyadenosine 5'-monophosphate phosphohydrolase | dAMP + H2O → Deoxyadenosine + Phosphate | cytosol | 3.1.3.5 | bana:BARAN1_0251 | -
ATP:deoxyadenosine 5'-phosphotransferase | ATP + Deoxyadenosine ⇌ ADP + H+ + dAMP | cytosol | 2.7.1.76 | - | -